thiamine formation from pyrithiamine and oxythiamine (yeast) in Limosilactobacillus vaginalis DSM 5837 = ATCC 49540
Subsystem of Generated by homology with MetaCyc database (JunGeng/Microbiota-D3), a genome-scale metabolic model of Limosilactobacillus vaginalis DSM 5837 = ATCC 49540. It holds 4 reactions and 4 genes.

1. hydroxyethylthiazole kinase (THIAZOLSYN3-RXN), EC 2.7.1.50
   ATP + 5-(2-hydroxyethyl)-4-methylthiazole -> ADP + H+ + 4-methyl-5-(2-phosphooxyethyl)thiazole  (system)
   Genes: WP_050754856.1

2. TMP diphosphorylase;thiamine-phosphate diphosphorylase;thiamine monophosphate pyrophosphorylase;thiamine phosphate synthase (THI-P-SYN-RXN), EC 2.5.1.3
   4-amino-2-methyl-5-(diphosphooxymethyl)pyrimidine + H+ + 4-methyl-5-(2-phosphooxyethyl)thiazole -> diphosphate + thiamine phosphate  (system)
   Genes: WP_003717059.1

3. HMP kinase;4-amino-2-methyl-5-hydroxymethylpyrimidine kinase;hydroxymethylpyrimidine (HMP) kinase (OHMETPYRKIN-RXN), EC 2.7.1.49
   ATP + 4-amino-2-methyl-5-pyrimidinemethanol -> ADP + 4-amino-2-methyl-5-(phosphooxymethyl)pyrimidine + H+  (system)
   Genes: WP_003717060.1 or WP_040531373.1

4. 4-amino-2-methyl-5-phosphomethylpyrimidine kinase;HMP-P kinase;4-amino-2-methyl-5-hydroxymethylpyrimidine phosphate kinase;hydroxymethylpyrimidine phosphate (HMP-P) kinase (PYRIMSYN3-RXN), EC 2.7.4.7
   4-amino-2-methyl-5-(phosphooxymethyl)pyrimidine + ATP -> ADP + 4-amino-2-methyl-5-(diphosphooxymethyl)pyrimidine  (system)
   Genes: WP_003717060.1 or WP_040531373.1

Genes: WP_003717060.1, WP_040531373.1, WP_050754856.1, WP_003717059.1